Cardiolipin Biosynthesis CL(10:0/11:0/i-20:0/24:0) (SMP0176406, PW178098)

Organism: Homo sapiens
Category: Metabolic

Summary:
Cardiolipin (CL) is an important component of the inner mitochondrial membrane where it constitutes about 20% of the total lipid composition. It is essential for the optimal function of numerous enzymes that are involved in mitochondrial energy metabolism (Wikipedia). Cardiolipin biosynthesis occurs mainly in the mitochondria, but there also exists an alternative synthesis route for CDP-diacylglycerol that takes place in the endoplasmic reticulum. This second route may supplement this pathway. All membrane-localized enzymes are coloured dark green in the image. First, dihydroxyacetone phosphate (or glycerone phosphate) from glycolysis is used by the cytosolic enzyme glycerol-3-phosphate dehydrogenase [NAD(+)] to synthesize sn-glycerol 3-phosphate. Second, the mitochondrial outer membrane enzyme glycerol-3-phosphate acyltransferase esterifies an acyl-group to the sn-1 position of sn-glycerol 3-phosphate to form 1-acyl-sn-glycerol 3-phosphate (lysophosphatidic acid or LPA). Third, the enzyme 1-acyl-sn-glycerol-3-phosphate acyltransferase converts LPA into phosphatidic acid (PA or 1,2-diacyl-sn-glycerol 3-phosphate) by esterifying an acyl-group to the sn-2 position of the glycerol backbone. PA is then transferred to the inner mitochondrial membrane to continue cardiolipin synthesis. Fourth, magnesium-dependent phosphatidate cytidylyltransferase catalyzes the conversion of PA into CDP-diacylglycerol. Fifth, CDP-diacylglycerol--glycerol-3-phosphate 3-phosphatidyltransferase synthesizes phosphatidylglycerophosphate (PGP). Sixth, phosphatidylglycerophosphatase and protein-tyrosine phosphatase dephosphorylates PGP to form phosphatidylglycerol (PG). Last, cardiolipin synthase catalyzes the synthesis of cardiolipin by transferring a phosphatidyl group from a second CDP-diacylglycerol to PG. It requires a divalent metal cation cofactor.

References:
PMID 16678169, PMID 21173190, PMID 22409430, PMID 18238778, PMID 16460752, PMID 24549054, PMID 7772607, PMID 14702039, PMID 17974005